One subsystem of I48 (AGStecher/OMM12-Resource), a genome-scale metabolic model of Bacteroides caecimuris: 7 reactions and 2 genes.

1. alpha-D-Glucose 1-phosphate 1,6-phosphomutase, EC 5.4.2.2, 2.7.5.1
   Glucose-1-phosphate ⇌ D-glucose-6-phosphate  (cytosol)
   Genes: QQR16988_1

2. D-Ribose 1,5-phosphomutase, EC 5.4.2.2, 2.7.5.1
   Ribose 1-phosphate ⇌ ribose-5-phosphate  (cytosol)
   Genes: QQR16988_1

3. alpha-D-Hexose 1-phosphate 1,6-phosphomutase, EC 5.4.2.2, 2.7.5.1
   alpha-D-Hexose 1-phosphate ⇌ alpha-D-Hexose 6-phosphate  (cytosol)
   Genes: QQR16988_1

4. 1,4-alpha-glucan branching enzyme (glycogen -> bglycogen), EC 2.4.1.18
   branching glycogen → Glycogen  (cytosol)
   Genes: QQR17462_1

5. 1,4-alpha-glucan branching enzyme, EC 2.4.1.18
   Amylose ⇌ Glycogen  (cytosol)
   Genes: QQR17462_1

6. alpha-D-glucose 1,6-phosphomutase, EC 5.4.2.2, 2.7.5.1
   Glucose-1-phosphate ⇌ beta-D-Glucose 6-phosphate  (cytosol)
   Genes: QQR16988_1

7. D-Ribose 1,5-phosphomutase, EC 5.4.2.2, 2.7.5.1
   Ribose 1-phosphate ⇌ alpha-D-Ribose 5-phosphate  (cytosol)
   Genes: QQR16988_1

Genes: QQR16988_1, QQR17462_1

Subsystem: glycogen biosynthesis III (from alpha-maltose 1-phosphate)